Styrene degradation in Robinsoniella peoriensis
Subsystem of 180332.6 (emmamglass/ProbioticsAndWomensHealth), a genome-scale metabolic model of Robinsoniella peoriensis. It holds 3 reactions and 5 genes.
The model file names no subsystems; reactions are grouped by the subsystem or pathway that their identifiers have in BiGG, VMH, KEGG or MetaCyc, so a group may be only a fragment of its pathway.
Identifiers like sphy:CHN51_06800 are KEGG genes, often of other species, which seem to stand in for this genome's matching genes.

1. 2-Hydroxy-6-oxoocta-2,4,7-trienoate formylhydrolase (rxn03663_c), EC 3.7.1.9
   2-Hydroxy-6-oxoocta-2,4,7-trienoate + H2O → Acrylate + Oxopent-4-enoate + H+  (cytosol)
   Genes: sphy:CHN51_06800 or bts:Btus_2330

2. NIT2 (NITRILASE 2) (rxn31354_c), EC 3.5.5.1
   NH3 + PACT → Benzyl cyanide + 2 H2O + H+  (cytosol)
   Genes: lrs:PX52LOC_04805

3. Acrylamidase (rxn38278_c), EC 3.5.1.4
   Acrylamide + H2O → NH3 + Acrylate  (cytosol)
   Genes: vei:Veis_0353 or lagg:B0E33_10030

Genes: sphy:CHN51_06800, bts:Btus_2330, lrs:PX52LOC_04805, vei:Veis_0353, lagg:B0E33_10030